A KEGG organism pathway
Organism: Cetorhinus maximus (basking shark)
The steps and any description are KEGG's general ones. This genome's genes are matched to them by orthology.
Only part of this genome's gene assignments is listed here. (part 1 of 2)

[Reaction sequence 1]
(1) L-Arginine <=> Guanidinoacetate. L-Arginine + Glycine <=> L-Ornithine + Guanidinoacetate (R00565, EC 2.1.4.1). Catalysed by glycine amidinotransferase: gatm (144668317).
(2) Guanidinoacetate <=> Creatine. S-Adenosyl-L-methionine + Guanidinoacetate <=> S-Adenosyl-L-homocysteine + Creatine (R01883, EC 2.1.1.2). Catalysed by guanidinoacetate N-methyltransferase: gamt (144688949).
(3) Creatine <=> Phosphocreatine. ATP + Creatine <=> ADP + Phosphocreatine (R01881, EC 2.7.3.2). Catalysed by creatine kinase: LOC144670006 (144670006), ckba (144693080).
(4) Phosphocreatine <=> Creatinine. Phosphocreatine <=> Creatinine + Orthophosphate (R07420). Non-enzymatic.

[Reaction sequence 2 (genes listed for only part of it)]
(1) Betaine <=> N,N-Dimethylglycine. Betaine + L-Homocysteine <=> N,N-Dimethylglycine + L-Methionine (R02821, EC 2.1.1.5). Catalysed by betaine-homocysteine S-methyltransferase: bhmt (144693469).
(2) N,N-Dimethylglycine <=> Sarcosine. Reaction R01565.
(3) Sarcosine <=> Glycine. Sarcosine + Tetrahydrofolate + Electron-transferring flavoprotein <=> Glycine + 5,10-Methylenetetrahydrofolate + Reduced electron-transferring flavoprotein (R00611, EC 1.5.8.3). Catalysed by sarcosine dehydrogenase: sardh (144685590).

[Reaction sequence 3 (genes listed for only part of it)]
(1) Palmitoyl-CoA <=> trans-Hexadec-2-enoyl-CoA. Palmitoyl-CoA + FAD <=> trans-Hexadec-2-enoyl-CoA + FADH2 (R01279, EC 1.3.3.6, 1.3.8.7). Catalysed by acyl-CoA oxidase: acox1 (144699675); acyl-CoA dehydrogenase: acadm (144692145).
(2) trans-Hexadec-2-enoyl-CoA <=> (S)-3-Hydroxyhexadecanoyl-CoA. Reaction R04738.
(3) (S)-3-Hydroxyhexadecanoyl-CoA <=> 3-Oxopalmitoyl-CoA. Reaction R04737.
(4) 3-Oxopalmitoyl-CoA <=> Tetradecanoyl-CoA + Acetyl-CoA. Tetradecanoyl-CoA + Acetyl-CoA <=> CoA + 3-Oxopalmitoyl-CoA (R03991, EC 2.3.1.16). Catalysed by acetyl-CoA acyltransferase 2: acaa2 (144686848).
(5) Tetradecanoyl-CoA <=> trans-Tetradec-2-enoyl-CoA. Tetradecanoyl-CoA + FAD <=> trans-Tetradec-2-enoyl-CoA + FADH2 (R03990, EC 1.3.3.6, 1.3.8.7). Catalysed by acyl-CoA oxidase: acox1; acyl-CoA dehydrogenase: acadm.
(6) trans-Tetradec-2-enoyl-CoA <=> (S)-3-Hydroxytetradecanoyl-CoA. Reaction R04740.
(7) (S)-3-Hydroxytetradecanoyl-CoA <=> 3-Oxotetradecanoyl-CoA. Reaction R04739.
(8) 3-Oxotetradecanoyl-CoA <=> Lauroyl-CoA + Acetyl-CoA. Lauroyl-CoA + Acetyl-CoA <=> CoA + 3-Oxotetradecanoyl-CoA (R03858, EC 2.3.1.16). Catalysed by acetyl-CoA acyltransferase 2: acaa2.
(9) Lauroyl-CoA <=> 2-trans-Dodecenoyl-CoA. Lauroyl-CoA + FAD <=> 2-trans-Dodecenoyl-CoA + FADH2 (R03857, EC 1.3.3.6, 1.3.8.7). Catalysed by acyl-CoA oxidase: acox1; acyl-CoA dehydrogenase: acadm.
(10) 2-trans-Dodecenoyl-CoA <=> (S)-3-Hydroxydodecanoyl-CoA. Reaction R04170.
(11) (S)-3-Hydroxydodecanoyl-CoA <=> 3-Oxododecanoyl-CoA. Reaction R04741.
(12) 3-Oxododecanoyl-CoA <=> Decanoyl-CoA + Acetyl-CoA. Decanoyl-CoA + Acetyl-CoA <=> CoA + 3-Oxododecanoyl-CoA (R04742, EC 2.3.1.16). Catalysed by acetyl-CoA acyltransferase 2: acaa2.
(13) Decanoyl-CoA <=> trans-Dec-2-enoyl-CoA. Decanoyl-CoA + FAD <=> trans-Dec-2-enoyl-CoA + FADH2 (R04754, EC 1.3.3.6, 1.3.8.7). Catalysed by acyl-CoA oxidase: acox1; acyl-CoA dehydrogenase: acadm.
(14) trans-Dec-2-enoyl-CoA <=> (S)-Hydroxydecanoyl-CoA. Reaction R04744.
(15) (S)-Hydroxydecanoyl-CoA <=> 3-Oxodecanoyl-CoA. Reaction R04743.
(16) 3-Oxodecanoyl-CoA <=> Octanoyl-CoA + Acetyl-CoA. Octanoyl-CoA + Acetyl-CoA <=> CoA + 3-Oxodecanoyl-CoA (R03778, EC 2.3.1.16). Catalysed by acetyl-CoA acyltransferase 2: acaa2.
(17) Octanoyl-CoA <=> trans-Oct-2-enoyl-CoA. Octanoyl-CoA + FAD <=> trans-Oct-2-enoyl-CoA + FADH2 (R03777, EC 1.3.3.6, 1.3.8.7). Catalysed by acyl-CoA oxidase: acox1; acyl-CoA dehydrogenase: acadm.
(18) trans-Oct-2-enoyl-CoA <=> (S)-3-Hydroxyoctanoyl-CoA. Reaction R04746.
(19) (S)-3-Hydroxyoctanoyl-CoA <=> 3-Oxooctanoyl-CoA. Reaction R04745.
(20) 3-Oxooctanoyl-CoA <=> Hexanoyl-CoA + Acetyl-CoA. Hexanoyl-CoA + Acetyl-CoA <=> CoA + 3-Oxooctanoyl-CoA (R04747, EC 2.3.1.16). Catalysed by acetyl-CoA acyltransferase 2: acaa2.
(21) Hexanoyl-CoA <=> trans-Hex-2-enoyl-CoA. Hexanoyl-CoA + FAD <=> trans-Hex-2-enoyl-CoA + FADH2 (R04751, EC 1.3.3.6, 1.3.8.7). Catalysed by acyl-CoA oxidase: acox1; acyl-CoA dehydrogenase: acadm.
(22) trans-Hex-2-enoyl-CoA <=> (S)-Hydroxyhexanoyl-CoA. Reaction R04749.
(23) (S)-Hydroxyhexanoyl-CoA <=> 3-Oxohexanoyl-CoA. Reaction R04748.
(24) 3-Oxohexanoyl-CoA <=> Butanoyl-CoA + Acetyl-CoA. Acetyl-CoA + Butanoyl-CoA <=> CoA + 3-Oxohexanoyl-CoA (R01177, EC 2.3.1.16). Catalysed by acetyl-CoA acyltransferase 2: acaa2.
(25) Butanoyl-CoA <=> Crotonoyl-CoA. Butanoyl-CoA + FAD <=> FADH2 + Crotonoyl-CoA (R01175, EC 1.3.3.6, 1.3.8.7). Catalysed by acyl-CoA oxidase: acox1; acyl-CoA dehydrogenase: acadm.
(26) Crotonoyl-CoA <=> (S)-3-Hydroxybutanoyl-CoA. Reaction R03026.
(27) (S)-3-Hydroxybutanoyl-CoA <=> Acetoacetyl-CoA. Reaction R01975.
(28) Acetoacetyl-CoA <=> Acetyl-CoA. 2 Acetyl-CoA <=> CoA + Acetoacetyl-CoA (R00238, EC 2.3.1.16). Catalysed by acetyl-CoA acyltransferase 2: acaa2.

[Reaction sequence 4 (genes listed for only part of it)]
(1) Acetyl-CoA + Oxaloacetate <=> Citrate. Reaction R00351.
(2) Citrate <=> Isocitrate. Citrate <=> cis-Aconitate + H2O (R01325, EC 4.2.1.3). Catalysed by aconitate hydratase: aco1 (144667847), aco2 (144669544). Then: Isocitrate <=> cis-Aconitate + H2O (R01900, EC 4.2.1.3). Catalysed by aconitate hydratase: aco1, aco2. Alternatively: Citrate <=> Isocitrate (R01324, EC 4.2.1.3). Catalysed by aconitate hydratase: aco1, aco2.
(3) Isocitrate <=> 2-Oxoglutarate. Isocitrate + NAD+ <=> 2-Oxoglutarate + CO2 + NADH + H+ (R00709, EC 1.1.1.41). Catalysed by isocitrate dehydrogenase (NAD+): idh3a (144670095).
(4) 2-Oxoglutarate + Enzyme N6-(lipoyl)lysine => [Dihydrolipoyllysine-residue succinyltransferase] S-succinyldihydrolipoyllysine. 2-Oxoglutarate + Thiamin diphosphate <=> 3-Carboxy-1-hydroxypropyl-ThPP + CO2 (R00621, EC 1.2.4.2). Catalysed by 2-oxoglutarate dehydrogenase E1 component: LOC144694964 (144694964). Then: 3-Carboxy-1-hydroxypropyl-ThPP + Enzyme N6-(lipoyl)lysine <=> [Dihydrolipoyllysine-residue succinyltransferase] S-succinyldihydrolipoyllysine + Thiamin diphosphate (R03316, EC 1.2.4.2). Catalysed by 2-oxoglutarate dehydrogenase E1 component: LOC144694964. Alternatively: 2-Oxoglutarate + Enzyme N6-(lipoyl)lysine <=> [Dihydrolipoyllysine-residue succinyltransferase] S-succinyldihydrolipoyllysine + CO2 (R01700, EC 1.2.4.2). Catalysed by 2-oxoglutarate dehydrogenase E1 component: LOC144694964.
(5) [Dihydrolipoyllysine-residue succinyltransferase] S-succinyldihydrolipoyllysine => Succinyl-CoA + Enzyme N6-(dihydrolipoyl)lysine. Reaction R02570.
(6) Enzyme N6-(dihydrolipoyl)lysine <=> Enzyme N6-(lipoyl)lysine. Enzyme N6-(dihydrolipoyl)lysine + NAD+ <=> Enzyme N6-(lipoyl)lysine + NADH + H+ (R07618, EC 1.8.1.4). Catalysed by dihydrolipoyl dehydrogenase: dld (144676569).
(7) Succinyl-CoA <=> Succinate. GTP + Succinate + CoA <=> GDP + Orthophosphate + Succinyl-CoA (R00432, EC 6.2.1.4). Catalysed by succinyl-CoA synthetase alpha subunit: suclg1 (144687884); succinyl-CoA synthetase beta subunit: suclg2 (144681744), LOC144683821 (144683821), LOC144691408 (144691408). Alternatively: ITP + Succinate + CoA <=> IDP + Orthophosphate + Succinyl-CoA (R00727, EC 6.2.1.4). Catalysed by succinyl-CoA synthetase alpha subunit: suclg1; succinyl-CoA synthetase beta subunit: suclg2, LOC144683821, LOC144691408.
(8) Succinate <=> Fumarate. Reaction R02164.
(9) Fumarate <=> (S)-Malate. (S)-Malate <=> Fumarate + H2O (R01082, EC 4.2.1.2). Catalysed by fumarate hydratase, class II: fh (144689835).
(10) (S)-Malate <=> Oxaloacetate. (S)-Malate + NAD+ <=> Oxaloacetate + NADH + H+ (R00342, EC 1.1.1.37). Catalysed by malate dehydrogenase: mdh2 (144684642).

[Reaction sequence 5 (genes listed for only part of it)]
(1) (6Z,9Z,12Z,15Z,18Z,21Z)-Tetracosahexaenoyl-CoA => (2E,6Z,9Z,12Z,15Z,18Z,21Z)-Tetracosaheptaenoyl-CoA. (6Z,9Z,12Z,15Z,18Z,21Z)-Tetracosahexaenoyl-CoA + Oxygen <=> (2E,6Z,9Z,12Z,15Z,18Z,21Z)-Tetracosaheptaenoyl-CoA + Hydrogen peroxide (R07934, EC 1.3.3.6). Catalysed by acyl-CoA oxidase: acox1.
(2) (2E,6Z,9Z,12Z,15Z,18Z,21Z)-Tetracosaheptaenoyl-CoA => (3R,6Z,9Z,12Z,15Z,18Z,21Z)-3-Hydroxytetracosahexaenoyl-CoA. Reaction R07935.
(3) (3R,6Z,9Z,12Z,15Z,18Z,21Z)-3-Hydroxytetracosahexaenoyl-CoA => (6Z,9Z,12Z,15Z,18Z,21Z)-3-Oxotetracosahexaenoyl-CoA. Reaction R07936.
(4) (6Z,9Z,12Z,15Z,18Z,21Z)-3-Oxotetracosahexaenoyl-CoA => (4Z,7Z,10Z,13Z,16Z,19Z)-Docosahexaenoyl-CoA. (4Z,7Z,10Z,13Z,16Z,19Z)-Docosahexaenoyl-CoA + Acetyl-CoA <=> CoA + (6Z,9Z,12Z,15Z,18Z,21Z)-3-Oxotetracosahexaenoyl-CoA (R07937, EC 2.3.1.176). Catalysed by sterol carrier protein 2: scp2a (144692415).
(5) New starting compound: (6Z,9Z,12Z,15Z,18Z)-Tetracosapentaenoyl-CoA => (2E,6Z,9Z,12Z,15Z,18Z)-Tetracosahexaenoyl-CoA. (6Z,9Z,12Z,15Z,18Z)-Tetracosapentaenoyl-CoA + Oxygen <=> (2E,6Z,9Z,12Z,15Z,18Z)-Tetracosahexaenoyl-CoA + Hydrogen peroxide (R07950, EC 1.3.3.6). Catalysed by acyl-CoA oxidase: acox1.
(6) (2E,6Z,9Z,12Z,15Z,18Z)-Tetracosahexaenoyl-CoA => (3R,6Z,9Z,12Z,15Z,18Z)-3-Hydroxytetracosapentaenoyl-CoA. Reaction R07951.
(7) (3R,6Z,9Z,12Z,15Z,18Z)-3-Hydroxytetracosapentaenoyl-CoA => (6Z,9Z,12Z,15Z,18Z)-3-Oxotetracosapentaenoyl-CoA. Reaction R07952.
(8) (6Z,9Z,12Z,15Z,18Z)-3-Oxotetracosapentaenoyl-CoA => (4Z,7Z,10Z,13Z,16Z)-Docosapentaenoyl-CoA. (4Z,7Z,10Z,13Z,16Z)-Docosapentaenoyl-CoA + Acetyl-CoA <=> CoA + (6Z,9Z,12Z,15Z,18Z)-3-Oxotetracosapentaenoyl-CoA (R07953, EC 2.3.1.176). Catalysed by sterol carrier protein 2: scp2a.

[Reaction sequence 6 (genes listed for only part of it)]
(1) L-Methionine <=> S-Adenosyl-L-methionine. Orthophosphate + Diphosphate + S-Adenosyl-L-methionine <=> ATP + L-Methionine + H2O (R00177, EC 2.5.1.6). Catalysed by S-adenosylmethionine synthetase: LOC144668514 (144668514), LOC144694970 (144694970).
(2) S-Adenosyl-L-methionine <=> S-Adenosyl-L-homocysteine. Reaction R04858.
(3) S-Adenosyl-L-homocysteine <=> L-Homocysteine. Reaction R00192.
(4) L-Serine + L-Homocysteine <=> L-Cystathionine. L-Serine + L-Homocysteine <=> L-Cystathionine + H2O (R01290, EC 4.2.1.22). Catalysed by cystathionine beta-synthase: LOC144676417 (144676417).

[Reaction sequence 7 (genes listed for only part of it)]
(1) 1D-myo-Inositol 1,3,4,5-tetrakisphosphate <=> 1D-myo-Inositol 1,3,4-trisphosphate. Reaction R03430.
(2) 1D-myo-Inositol 1,3,4-trisphosphate <=> D-myo-Inositol 3,4-bisphosphate. Reaction R03427.
(3) D-myo-Inositol 3,4-bisphosphate <=> 1D-myo-Inositol 3-phosphate. D-myo-Inositol 3,4-bisphosphate + H2O <=> 1D-myo-Inositol 3-phosphate + Orthophosphate (R04372, EC 3.1.3.66). Catalysed by inositol polyphosphate-4-phosphatase: LOC144682643 (144682643).
(4) 1D-myo-Inositol 3-phosphate <=> myo-Inositol. 1D-myo-Inositol 3-phosphate + H2O <=> myo-Inositol + Orthophosphate (R01187, EC 3.1.3.25). Catalysed by myo-inositol-1(or 4)-monophosphatase: impa1 (144679829).

[Reaction sequence 8 (genes listed for only part of it)]
(1) beta-D-Glucose 6-phosphate <=> D-Glucono-1,5-lactone 6-phosphate. Reaction R02736 or R10907.
(2) D-Glucono-1,5-lactone 6-phosphate <=> 6-Phospho-D-gluconate. Reaction R02035.
(3) 6-Phospho-D-gluconate <=> D-Ribulose 5-phosphate. 6-Phospho-D-gluconate + NADP+ <=> D-Ribulose 5-phosphate + CO2 + NADPH + H+ (R01528, EC 1.1.1.44). Catalysed by 6-phosphogluconate dehydrogenase: pgd (144690365). Alternatively: 6-Phospho-D-gluconate + NAD+ <=> D-Ribulose 5-phosphate + CO2 + NADH + H+ (R10221, EC 1.1.1.343). Catalysed by 6-phosphogluconate dehydrogenase: pgd.

[Reaction sequence 9 (genes listed for only part of it)]
(1) L-Glutamate <=> L-Glutamyl 5-phosphate. ATP + L-Glutamate <=> ADP + L-Glutamyl 5-phosphate (R00239, EC 2.7.2.11). Catalysed by delta-1-pyrroline-5-carboxylate synthetase: aldh18a1 (144694487).
(2) L-Glutamyl 5-phosphate <=> L-Glutamate 5-semialdehyde. L-Glutamate 5-semialdehyde + Orthophosphate + NADP+ <=> L-Glutamyl 5-phosphate + NADPH + H+ (R03313, EC 1.2.1.41). Catalysed by delta-1-pyrroline-5-carboxylate synthetase: aldh18a1.
(3) L-Glutamate 5-semialdehyde <=> (S)-1-Pyrroline-5-carboxylate. L-Glutamate 5-semialdehyde <=> (S)-1-Pyrroline-5-carboxylate + H2O (R03314). Non-enzymatic.
(4) (S)-1-Pyrroline-5-carboxylate <=> L-Proline. Reaction R01251.

[Reaction sequence 10 (genes listed for only part of it)]
(1) alpha-D-Glucose <=> alpha-D-Glucose 6-phosphate. ATP + alpha-D-Glucose <=> ADP + alpha-D-Glucose 6-phosphate (R01786, EC 2.7.1.1). Catalysed by hexokinase: LOC144694979 (144694979), hk1 (144694989).
(2) alpha-D-Glucose 6-phosphate <=> D-Glucose 1-phosphate. D-Glucose 1-phosphate <=> alpha-D-Glucose 6-phosphate (R00959, EC 5.4.2.2). Catalysed by phosphoglucomutase: pgm1 (144692447).
(3) D-Glucose 1-phosphate <=> UDP-glucose. Reaction R00289.

[Reaction sequence 11 (genes listed for only part of it)]
(1) sn-Glycerol 3-phosphate <=> 1-Acyl-sn-glycerol 3-phosphate. Reaction R00851.
(2) 1-Acyl-sn-glycerol 3-phosphate <=> Phosphatidate. Phosphatidate + CoA <=> 1-Acyl-sn-glycerol 3-phosphate + Acyl-CoA (R02241, EC 2.3.1.51). Catalysed by lysophosphatidic acid acyltransferase / lysophosphatidylinositol acyltransferase: agpat4 (144689561), LOC144691861 (144691861).
(3) Phosphatidate <=> 1,2-Diacyl-sn-glycerol. Phosphatidate + H2O <=> 1,2-Diacyl-sn-glycerol + Orthophosphate (R02239, EC 3.1.3.4). Catalysed by phospholipid phosphatase: plpp3 (144692330).
(4) 1,2-Diacyl-sn-glycerol <=> Triacylglycerol. Reaction R02251.

[Further reactions]
  3alpha,7alpha,12alpha-Trihydroxy-5beta-24-oxocholestanoyl-CoA <=> Choloyl-CoA. Propanoyl-CoA + Choloyl-CoA <=> CoA + 3alpha,7alpha,12alpha-Trihydroxy-5beta-24-oxocholestanoyl-CoA (R03719, EC 2.3.1.176). Catalysed by sterol carrier protein 2: scp2a.
  3alpha,7alpha-Dihydroxy-5beta-24-oxocholestanoyl-CoA <=> Chenodeoxycholoyl-CoA. Propanoyl-CoA + Chenodeoxycholoyl-CoA <=> CoA + 3alpha,7alpha-Dihydroxy-5beta-24-oxocholestanoyl-CoA (R04811, EC 2.3.1.176). Catalysed by sterol carrier protein 2: scp2a.
  Propanoyl-CoA <=> (S)-Methylmalonyl-CoA. ATP + Propanoyl-CoA + HCO3- <=> ADP + Orthophosphate + (S)-Methylmalonyl-CoA (R01859, EC 6.4.1.3). Catalysed by propionyl-CoA carboxylase beta subunit: pccb (144693700).
  (R)-Methylmalonyl-CoA <=> Succinyl-CoA (R00833, EC 5.4.99.2). Catalysed by methylmalonyl-CoA mutase: mmut (144680718).
  14-Demethyllanosterol <=> 4alpha-Methylzymosterol-4-carboxylate. 14-Demethyllanosterol + 6 Ferrocytochrome b5 + 3 Oxygen + 6 H+ <=> 4alpha-Methylzymosterol-4-carboxylate + 6 Ferricytochrome b5 + 4 H2O (R07509, EC 1.14.18.9). Catalysed by methylsterol monooxygenase: msmo1 (144680787), LOC144685873 (144685873).
  4alpha-Methylzymosterol <=> 4alpha-Carboxy-5alpha-cholesta-8,24-dien-3beta-ol. 4alpha-Methylzymosterol + 6 Ferrocytochrome b5 + 3 Oxygen + 6 H+ <=> 4alpha-Carboxy-5alpha-cholesta-8,24-dien-3beta-ol + 6 Ferricytochrome b5 + 4 H2O (R12403, EC 1.14.18.9). Catalysed by methylsterol monooxygenase: msmo1, LOC144685873.
  OPC8-CoA <=> trans-2-Enoyl-OPC8-CoA. OPC8-CoA + FAD <=> trans-2-Enoyl-OPC8-CoA + FADH2 (R07888, EC 1.3.3.6). Catalysed by acyl-CoA oxidase: acox1.
  OPC6-CoA <=> trans-2-Enoyl-OPC6-CoA. OPC6-CoA + FAD <=> trans-2-Enoyl-OPC6-CoA + FADH2 (R07892, EC 1.3.3.6). Catalysed by acyl-CoA oxidase: acox1.
  OPC4-CoA <=> trans-2-Enoyl-OPC4-CoA. OPC4-CoA + FAD <=> trans-2-Enoyl-OPC4-CoA + FADH2 (R07896, EC 1.3.3.6). Catalysed by acyl-CoA oxidase: acox1.
  Pyruvate <=> Oxaloacetate. ATP + Pyruvate + HCO3- <=> ADP + Orthophosphate + Oxaloacetate (R00344, EC 6.4.1.1). Catalysed by pyruvate carboxylase: LOC144670407 (144670407).
  Citrate <=> Acetyl-CoA. ATP + Citrate + CoA <=> ADP + Orthophosphate + Acetyl-CoA + Oxaloacetate (R00352, EC 2.3.3.8). Catalysed by ATP citrate (pro-S)-lyase: LOC144667894 (144667894).
  2-Oxoglutarate <=> L-Glutamate. L-Glutamate + NADP+ + H2O <=> 2-Oxoglutarate + Ammonia + NADPH + H+ (R00248, EC 1.4.1.3). Catalysed by glutamate dehydrogenase (NAD(P)+): LOC144668528 (144668528).
  D-Glyceraldehyde 3-phosphate + Glycerone phosphate <=> D-Fructose 1,6-bisphosphate. D-Fructose 1,6-bisphosphate <=> Glycerone phosphate + D-Glyceraldehyde 3-phosphate (R01068, EC 4.1.2.13). Catalysed by fructose-bisphosphate aldolase, class I: aldocb (144684489).
  D-Erythrose 4-phosphate + Glycerone phosphate <=> Sedoheptulose 1,7-bisphosphate. Sedoheptulose 1,7-bisphosphate <=> Glycerone phosphate + D-Erythrose 4-phosphate (R01829, EC 4.1.2.13). Catalysed by fructose-bisphosphate aldolase, class I: aldocb.
  5-Phosphoribosylamine <=> 5'-Phosphoribosylglycinamide. ATP + 5-Phosphoribosylamine + Glycine <=> ADP + Orthophosphate + 5'-Phosphoribosylglycinamide (R04144, EC 6.3.4.13). Catalysed by phosphoribosylamine--glycine ligase / phosphoribosylglycinamide formyltransferase / phosphoribosylformylglycinamidine cyclo-ligase: gart (144691765).
  5'-Phosphoribosylglycinamide <=> 5'-Phosphoribosyl-N-formylglycinamide. 10-Formyltetrahydrofolate + 5'-Phosphoribosylglycinamide <=> Tetrahydrofolate + 5'-Phosphoribosyl-N-formylglycinamide (R04325, EC 2.1.2.2). Catalysed by phosphoribosylamine--glycine ligase / phosphoribosylglycinamide formyltransferase / phosphoribosylformylglycinamidine cyclo-ligase: gart.
  2-(Formamido)-N1-(5'-phosphoribosyl)acetamidine <=> Aminoimidazole ribotide. ATP + 2-(Formamido)-N1-(5'-phosphoribosyl)acetamidine <=> ADP + Orthophosphate + Aminoimidazole ribotide (R04208, EC 6.3.3.1). Catalysed by phosphoribosylamine--glycine ligase / phosphoribosylglycinamide formyltransferase / phosphoribosylformylglycinamidine cyclo-ligase: gart.
  3-Phospho-D-glycerate <=> 2-Phospho-D-glycerate. 2-Phospho-D-glycerate <=> 3-Phospho-D-glycerate (R01518, EC 5.4.2.11). Catalysed by 2,3-bisphosphoglycerate-dependent phosphoglycerate mutase: pgam1b (144694525), LOC144694950 (144694950); bisphosphoglycerate/phosphoglycerate mutase: bpgm (144687070).
  Phosphoenolpyruvate <=> Pyruvate. ATP + Pyruvate <=> ADP + Phosphoenolpyruvate (R00200, EC 2.7.1.40). Catalysed by pyruvate kinase: pkma (144669955).
  (Man)1 (Ser/Thr)1 <=> (GlcNAc)1 (Man)1 (Ser/Thr)1. UDP-N-acetyl-D-glucosamine + G13027 <=> UDP + G13087 (R11407, EC 2.4.1.312). Catalysed by protein O-mannose beta-1,4-N-acetylglucosaminyltransferase: pomgnt2 (144679454).
  Hydroxypyruvate <=> D-Glycerate. D-Glycerate + NAD+ <=> Hydroxypyruvate + NADH + H+ (R01388, EC 1.1.1.81). Catalysed by glyoxylate/hydroxypyruvate reductase: LOC144697987 (144697987).
  Hydroxypyruvate <=> D-Glycerate. D-Glycerate + NADP+ <=> Hydroxypyruvate + NADPH + H+ (R01392, EC 1.1.1.79, 1.1.1.81). Catalysed by glyoxylate/hydroxypyruvate reductase: LOC144697987.
  Glycine <=> Ammonia. Glycine + Tetrahydrofolate + NAD+ <=> 5,10-Methylenetetrahydrofolate + Ammonia + CO2 + NADH + H+ (R01221, EC 1.4.1.27). Catalysed by dihydrolipoyl dehydrogenase: dld.
  UDP-glucose <=> UDP-glucuronate. UDP-glucose + H2O + 2 NAD+ <=> UDP-glucuronate + 2 NADH + 2 H+ (R00286, EC 1.1.1.22). Catalysed by UDPglucose 6-dehydrogenase: ugdh (144683446), LOC144686042 (144686042).
  D-Glucuronate <=> L-Gulonate. L-Gulonate + NADP+ <=> D-Glucuronate + NADPH + H+ (R01481, EC 1.1.1.2). Catalysed by alcohol dehydrogenase (NADP+): akr1a1b (144692327).
  (GlcNAc)4 (Man)3 (Asn)1 <=> Core fucose. GDP-L-fucose + G00015 <=> GDP + Core fucose (R05988, EC 2.4.1.68). Catalysed by glycoprotein 6-alpha-L-fucosyltransferase: LOC144693363 (144693363).
  Nicotinate D-ribonucleotide <=> Deamino-NAD+. ATP + Nicotinate D-ribonucleotide <=> Diphosphate + Deamino-NAD+ (R03005, EC 2.7.7.1, 2.7.7.18). Catalysed by nicotinamide mononucleotide adenylyltransferase: nmnat2 (144692475).
  Deamino-NAD+ <=> NAD+. ATP + Deamino-NAD+ + L-Glutamine + H2O <=> AMP + Diphosphate + NAD+ + L-Glutamate (R00257, EC 6.3.5.1). Catalysed by NAD+ synthase (glutamine-hydrolysing): nadsyn1 (144684998).
  ADP <=> dADP. dADP + Thioredoxin disulfide + H2O <=> Thioredoxin + ADP (R02017, EC 1.17.4.1). Catalysed by ribonucleoside-diphosphate reductase subunit M2: rrm2 (144680533), LOC144695400 (144695400).
  GDP <=> dGDP. dGDP + Thioredoxin disulfide + H2O <=> GDP + Thioredoxin (R02019, EC 1.17.4.1). Catalysed by ribonucleoside-diphosphate reductase subunit M2: rrm2, LOC144695400.
  CDP <=> dCDP. dCDP + Thioredoxin disulfide + H2O <=> Thioredoxin + CDP (R02024, EC 1.17.4.1). Catalysed by ribonucleoside-diphosphate reductase subunit M2: rrm2, LOC144695400.
  UDP <=> dUDP. dUDP + Thioredoxin disulfide + H2O <=> Thioredoxin + UDP (R02018, EC 1.17.4.1). Catalysed by ribonucleoside-diphosphate reductase subunit M2: rrm2, LOC144695400.
  4-Methyl-2-oxopentanoate + Thiamin diphosphate <=> 3-Methyl-1-hydroxybutyl-ThPP + CO2 (R07601, EC 1.2.4.4). Catalysed by 2-oxoisovalerate dehydrogenase E1 component subunit alpha: bckdha (144671397).
  3-Methyl-1-hydroxybutyl-ThPP + Enzyme N6-(lipoyl)lysine <=> [Dihydrolipoyllysine-residue (2-methylpropanoyl)transferase] S-(3-methylbutanoyl)dihydrolipoyllysine + Thiamin diphosphate (R07602, EC 1.2.4.4). Catalysed by 2-oxoisovalerate dehydrogenase E1 component subunit alpha: bckdha.
  3-Methylbutanoyl-CoA <=> 3-Methylcrotonyl-CoA. 3-Methylbutanoyl-CoA + FAD <=> 3-Methylcrotonyl-CoA + FADH2 (R04095, EC 1.3.8.7). Catalysed by acyl-CoA dehydrogenase: acadm.
  Oxaloacetate <=> L-Aspartate. L-Aspartate + 2-Oxoglutarate <=> Oxaloacetate + L-Glutamate (R00355, EC 2.6.1.1). Catalysed by aspartate aminotransferase, mitochondrial: LOC144673294 (144673294).
  L-Citrulline + L-Aspartate <=> N-(L-Arginino)succinate. ATP + L-Citrulline + L-Aspartate <=> AMP + Diphosphate + N-(L-Arginino)succinate (R01954, EC 6.3.4.5). Catalysed by argininosuccinate synthase: ass1 (144685488).
  Acetate <=> Acetyl-CoA. ATP + Acetate + CoA <=> AMP + Diphosphate + Acetyl-CoA (R00235, EC 6.2.1.1). Catalysed by acetyl-CoA synthetase: acss2 (144688493).
  2-Amino-3-carboxymuconate semialdehyde <=> 2-Aminomuconate semialdehyde. 2-Amino-3-carboxymuconate semialdehyde <=> 2-Aminomuconate semialdehyde + CO2 (R04323, EC 4.1.1.45). Catalysed by aminocarboxymuconate-semialdehyde decarboxylase: acmsd (144686767).
  2-Aminomuconate semialdehyde <=> 2-Aminomuconate. 2-Aminomuconate semialdehyde + NAD+ + H2O <=> 2-Aminomuconate + H+ + NADH (R03889, EC 1.2.1.32). Catalysed by aminomuconate-semialdehyde dehydrogenase: aldh8a1 (144680877).
  IMP <=> Inosine. IMP + H2O <=> Inosine + Orthophosphate (R01126, EC 3.1.3.5). Catalysed by 5'-nucleotidase: LOC144680490 (144680490), nt5m (144690966), nt5c2a (144694494), LOC144695175 (144695175).
  AMP <=> Adenosine. AMP + H2O <=> Adenosine + Orthophosphate (R00183, EC 3.1.3.5). Catalysed by 5'-nucleotidase: LOC144680490, nt5m, nt5c2a, LOC144695175.
  L-Glutamine <=> Carbamoyl phosphate. 2 ATP + L-Glutamine + HCO3- + H2O <=> 2 ADP + Orthophosphate + L-Glutamate + Carbamoyl phosphate (R00575, EC 6.3.5.5). Catalysed by carbamoyl-phosphate synthase / aspartate carbamoyltransferase / dihydroorotase: cad (144680462).
  Carbamoyl phosphate <=> N-Carbamoyl-L-aspartate. Carbamoyl phosphate + L-Aspartate <=> Orthophosphate + N-Carbamoyl-L-aspartate (R01397, EC 2.1.3.2). Catalysed by carbamoyl-phosphate synthase / aspartate carbamoyltransferase / dihydroorotase: cad.
  N-Carbamoyl-L-aspartate <=> (S)-Dihydroorotate. (S)-Dihydroorotate + H2O <=> N-Carbamoyl-L-aspartate (R01993, EC 3.5.2.3). Catalysed by carbamoyl-phosphate synthase / aspartate carbamoyltransferase / dihydroorotase: cad.
  Urocanate <=> 4-Imidazolone-5-propanoate. 4-Imidazolone-5-propanoate <=> Urocanate + H2O (R02914, EC 4.2.1.49). Catalysed by urocanate hydratase: uroc1 (144681480).
  UDP-N-acetyl-alpha-D-glucosamine <=> N-Acetyl-D-mannosamine. UDP-N-acetyl-alpha-D-glucosamine + H2O <=> N-Acetyl-D-mannosamine + UDP (R00414, EC 3.2.1.183). Catalysed by bifunctional UDP-N-acetylglucosamine 2-epimerase / N-acetylmannosamine kinase: gne (144693670).
  N-Acetyl-D-mannosamine <=> N-Acetyl-D-mannosamine 6-phosphate. ATP + N-Acetyl-D-mannosamine <=> ADP + N-Acetyl-D-mannosamine 6-phosphate (R02705, EC 2.7.1.60). Catalysed by bifunctional UDP-N-acetylglucosamine 2-epimerase / N-acetylmannosamine kinase: gne.
  (2R)-3-Sulfolactate <=> 3-Sulfopyruvate. (2R)-3-Sulfolactate + NAD+ <=> 3-Sulfopyruvate + NADH + H+ (R07136, EC 1.1.1.37). Catalysed by malate dehydrogenase: mdh2.
  L-Tyrosine <=> 3-(4-Hydroxyphenyl)pyruvate. L-Tyrosine + 2-Oxoglutarate <=> 3-(4-Hydroxyphenyl)pyruvate + L-Glutamate (R00734, EC 2.6.1.1). Catalysed by aspartate aminotransferase, mitochondrial: LOC144673294.
  L-Aspartate <=> beta-Alanine. L-Aspartate <=> beta-Alanine + CO2 (R00489, EC 4.1.1.15). Catalysed by glutamate decarboxylase: gad1b (144686658).
  Propanoyl-CoA <=> Propenoyl-CoA. Propanoyl-CoA + Oxygen <=> Propenoyl-CoA + Hydrogen peroxide (R12356, EC 1.3.3.6). Catalysed by acyl-CoA oxidase: acox1.
  L-Glutamate + L-Cysteine <=> gamma-L-Glutamyl-L-cysteine. ATP + L-Glutamate + L-Cysteine <=> ADP + Orthophosphate + gamma-L-Glutamyl-L-cysteine (R00894, EC 6.3.2.2). Catalysed by glutamate---cysteine ligase catalytic subunit: gclc (144680678).
  IMP <=> N6-(1,2-Dicarboxyethyl)-AMP. GTP + IMP + L-Aspartate <=> GDP + Orthophosphate + N6-(1,2-Dicarboxyethyl)-AMP (R01135, EC 6.3.4.4). Catalysed by adenylosuccinate synthase: LOC144670447 (144670447), adss2 (144689894), adss1 (144693102).
  Xanthosine 5'-phosphate <=> GMP. ATP + Xanthosine 5'-phosphate + Ammonia <=> AMP + Diphosphate + GMP (R01230, EC 6.3.5.2). Catalysed by GMP synthase (glutamine-hydrolysing): gmps (144693784).
  Xanthosine 5'-phosphate <=> GMP. ATP + Xanthosine 5'-phosphate + L-Glutamine + H2O <=> AMP + Diphosphate + GMP + L-Glutamate (R01231, EC 6.3.5.2). Catalysed by GMP synthase (glutamine-hydrolysing): gmps.
  1-Phosphatidyl-D-myo-inositol 4,5-bisphosphate <=> D-myo-Inositol 1,4,5-trisphosphate. 1-Phosphatidyl-D-myo-inositol 4,5-bisphosphate + H2O <=> D-myo-Inositol 1,4,5-trisphosphate + 1,2-Diacyl-sn-glycerol (R03435, EC 3.1.4.11). Catalysed by phosphatidylinositol phospholipase C, gamma-1: LOC144679942 (144679942), plcg1 (144688442); phosphatidylinositol phospholipase C, beta: plcb1 (144689375), plcb4a (144689378).
  Dihydrolipoylprotein <=> Lipoylprotein. Dihydrolipoylprotein + NAD+ <=> Lipoylprotein + NADH + H+ (R03815, EC 1.8.1.4). Catalysed by dihydrolipoyl dehydrogenase: dld.
  UDP-alpha-D-galactose <=> UDP-glucose. UDP-glucose <=> UDP-alpha-D-galactose (R00291, EC 5.1.3.2). Catalysed by UDP-glucose 4-epimerase: gale (144695938).
  GMP <=> Guanosine. GMP + H2O <=> Guanosine + Orthophosphate (R01227, EC 3.1.3.5). Catalysed by 5'-nucleotidase: LOC144680490, nt5m, nt5c2a, LOC144695175.
  Geranyl diphosphate <=> Dimethylallyl diphosphate + Isopentenyl diphosphate. Dimethylallyl diphosphate + Isopentenyl diphosphate <=> Diphosphate + Geranyl diphosphate (R01658, EC 2.5.1.1). Catalysed by geranylgeranyl diphosphate synthase, type III: ggps1 (144680574).
  trans,trans-Farnesyl diphosphate <=> Geranyl diphosphate + Isopentenyl diphosphate. Geranyl diphosphate + Isopentenyl diphosphate <=> Diphosphate + trans,trans-Farnesyl diphosphate (R02003, EC 2.5.1.10). Catalysed by geranylgeranyl diphosphate synthase, type III: ggps1.
  trans,trans-Farnesyl diphosphate + Isopentenyl diphosphate <=> Geranylgeranyl diphosphate. trans,trans-Farnesyl diphosphate + Isopentenyl diphosphate <=> Diphosphate + Geranylgeranyl diphosphate (R02061, EC 2.5.1.29). Catalysed by geranylgeranyl diphosphate synthase, type III: ggps1.
  Phenylpyruvate <=> L-Phenylalanine. L-Phenylalanine + 2-Oxoglutarate <=> Phenylpyruvate + L-Glutamate (R00694, EC 2.6.1.1). Catalysed by aspartate aminotransferase, mitochondrial: LOC144673294.
  L-Glutamate <=> 4-Aminobutanoate. L-Glutamate <=> 4-Aminobutanoate + CO2 (R00261, EC 4.1.1.15). Catalysed by glutamate decarboxylase: gad1b.
  1D-myo-Inositol 1,3,4-trisphosphate <=> 1D-myo-Inositol 1,3,4,6-tetrakisphosphate. ATP + 1D-myo-Inositol 1,3,4-trisphosphate <=> ADP + 1D-myo-Inositol 1,3,4,6-tetrakisphosphate (R03429, EC 2.7.1.159). Catalysed by inositol-1,3,4-trisphosphate 5/6-kinase / inositol-tetrakisphosphate 1-kinase: itpk1a (144692978).
  (Gal)2 (GlcA)1 (GlcNAc)1 (Xyl)1 (Ser)1 <=> (Gal)2 (GlcA)2 (GlcNAc)1 (Xyl)1 (Ser)1. UDP-D-glucuronate + G00162 <=> UDP + G00163 (R05935, EC 2.4.1.225). Catalysed by glucuronyl/N-acetylglucosaminyl transferase EXT2: ext2 (144685028).
  Choline phosphate <=> CDP-choline. CTP + Choline phosphate <=> Diphosphate + CDP-choline (R01890, EC 2.7.7.15). Catalysed by choline-phosphate cytidylyltransferase: pcyt1ba (144691592), LOC144694033 (144694033).
  Ethanolamine phosphate <=> CDP-ethanolamine. CTP + Ethanolamine phosphate <=> Diphosphate + CDP-ethanolamine (R02038, EC 2.7.7.14). Catalysed by ethanolamine-phosphate cytidylyltransferase: pcyt2 (144699870).
  D-Mannose <=> D-Mannose 6-phosphate. ATP + D-Mannose <=> ADP + D-Mannose 6-phosphate (R01326, EC 2.7.1.1). Catalysed by hexokinase: LOC144694979, hk1.
  Glucosylceramide <=> Lactosylceramide. Glucosylceramide + UDP-alpha-D-galactose <=> Lactosylceramide + UDP (R03354, EC 2.4.1.274). Catalysed by beta-1,4-galactosyltransferase 6: b4galt6 (144680036); beta-1,4-galactosyltransferase 5: LOC144688573 (144688573).
  D-Glucose 1-phosphate <=> D-Glucose 6-phosphate (R08639, EC 5.4.2.2). Catalysed by phosphoglucomutase: pgm1.
  Hexadecanoic acid <=> Palmitoyl-CoA. ATP + Hexadecanoic acid + CoA <=> AMP + Palmitoyl-CoA + Diphosphate (R01280, EC 6.2.1.3). Catalysed by long-chain-fatty-acid---CoA ligase: acsl4a (144683932), LOC144685941 (144685941).
  Ubiquinone + NADH + H+ => Ubiquinol + NAD+. Ubiquinone + NADH + H+ + 4 H+ <=> Ubiquinol + NAD+ + 4 H+ (R11945, EC 7.1.1.2). Catalysed by NADH dehydrogenase (ubiquinone) Fe-S protein 8: ndufs8a (144691108).
  (Glc)3 (GlcNAc)2 (Man)9 (PP-Dol)1 + Protein asparagine <=> Dolichyl diphosphate + (Glc)3 (GlcNAc)2 (Man)9 (Asn)1. Protein asparagine + G00008 <=> Dolichyl diphosphate + G00009 (R05976, EC 2.4.99.18). Catalysed by dolichyl-diphosphooligosaccharide---protein glycosyltransferase: stt3a (144668874), stt3b (144679068); dolichyl-diphosphooligosaccharide---protein glycosyltransferase subunit 1 (ribophorin I): rpn1 (144681464); dolichyl-diphosphooligosaccharide---protein glycosyltransferase subunit DDOST/WBP1: ddost (144690510).
  2-Oxoadipate <=> Glutaryl-CoA. 2-Oxoadipate + CoA + NAD+ <=> Glutaryl-CoA + CO2 + NADH + H+ (R01933, EC 1.2.1.-). Catalysed by dihydrolipoyl dehydrogenase: dld.
  Hexadecanoic acid <=> Palmitoyl-CoA. Palmitoyl-CoA + H2O <=> CoA + Hexadecanoic acid (R01274, EC 3.1.2.2). Catalysed by acyl-coenzyme A thioesterase 7: acot7 (144690407).
  Retinal <=> Retinoate. Retinal + NAD+ + H2O <=> Retinoate + NADH + H+ (R02123, EC 1.2.1.36). Catalysed by retinal dehydrogenase: aldh1a3 (144668440), LOC144674977 (144674977), LOC144695973 (144695973).
  Links Retinyl ester and 11-cis-Retinol. Retinyl ester + H2O <=> 11-cis-Retinol + Fatty acid (R08388, EC 3.1.1.64). Catalysed by retinoid isomerohydrolase / lutein isomerase: LOC144692426 (144692426).
  Acetoacetyl-CoA <=> Acetoacetate. Succinyl-CoA + Acetoacetate <=> Succinate + Acetoacetyl-CoA (R00410, EC 2.8.3.5). Catalysed by 3-oxoacid CoA-transferase: oxct1a (144691762).
  Propanoyl-CoA <=> 2-Methylacetoacetyl-CoA. Propanoyl-CoA + Acetyl-CoA <=> CoA + 2-Methylacetoacetyl-CoA (R00927, EC 2.3.1.16). Catalysed by acetyl-CoA acyltransferase 2: acaa2.
  L-Glutamate <=> L-Glutamine. L-Glutamine + H2O <=> L-Glutamate + Ammonia (R00256, EC 6.3.5.5). Catalysed by carbamoyl-phosphate synthase / aspartate carbamoyltransferase / dihydroorotase: cad.
  2-Oxoglutarate <=> L-Glutamate. L-Glutamate + NAD+ + H2O <=> 2-Oxoglutarate + Ammonia + NADH + H+ (R00243, EC 1.4.1.3). Catalysed by glutamate dehydrogenase (NAD(P)+): LOC144668528.
  Glyoxylate <=> Glycolate. Glycolate + NADP+ <=> Glyoxylate + NADPH + H+ (R00465, EC 1.1.1.79). Catalysed by glyoxylate/hydroxypyruvate reductase: LOC144697987.
  (4R)-4-Hydroxy-2-oxoglutarate <=> L-erythro-4-Hydroxyglutamate. L-erythro-4-Hydroxyglutamate + 2-Oxoglutarate <=> (4R)-4-Hydroxy-2-oxoglutarate + L-Glutamate (R05052, EC 2.6.1.1). Catalysed by aspartate aminotransferase, mitochondrial: LOC144673294.
  L-Threonine <=> L-2-Amino-3-oxobutanoic acid. L-Threonine + NAD+ <=> L-2-Amino-3-oxobutanoic acid + NADH + H+ (R01465, EC 1.1.1.103). Catalysed by threonine 3-dehydrogenase: tdh (144680449).

The pathway described above: Metabolic pathways - Cetorhinus maximus (basking shark)
KEGG pathway cmam01100
Class: Pathway map
